Taurine and hypotaurine metabolism in Escherichia coli DEC14C
Subsystem of AGORA2 Escherichia coli DEC14C, a genome-scale metabolic model of Escherichia coli DEC14C, version 2.01. It holds 3 reactions and 8 genes.

1. 3-Sulfoalanine Carboxy-Lyase, EC 4.1.1.15, 4.1.1.29
   L-cysteate(1-) + H+ => CO2 + Taurine  (cytosol)
   Genes: WP_000978647.1 or WP_001295380.1

2. L-arginine:taurine amidinotransferase
   L-arginine + Taurine <=> Ornithine + Taurocyamine  (cytosol)
   Genes: BD97_RS18580 or BD97_RS02320 or WP_000130189.1 or BD97_RS22605 or BD97_RS10265

3. Hypotaurine:NAD+ Oxidoreductase
   H2O + Hypotaurine + NAD+ <=> H+ + NADH + Taurine  (cytosol)
   Genes: WP_000160802.1